Biosynthesis of secondary metabolites - Dyella sp. GSA-30 (part 1 of 3)
KEGG pathway dyg01110
Organism: Dyella sp. GSA-30 (Prokaryotes > Bacteria > other Gammaproteobacteria > Dyella)
Genes are placed on KEGG's reference pathway by orthology. The organism may not use every step.
Class: Pathway map

Valine/isoleucine biosynthesis, pyruvate => valine / 2-oxobutanoate => isoleucine (module M00019, complete in this genome)
(1) Pyruvate <=> (S)-2-Acetolactate. (S)-2-Acetolactate + CO2 <=> 2 Pyruvate (R00226, EC 2.2.1.6). Catalysed by acetolactate synthase I/II/III large subunit: DYGSA30_10270, DYGSA30_37400; acetolactate synthase I/III small subunit: DYGSA30_10260.
(2) (S)-2-Acetolactate <=> 3-Hydroxy-3-methyl-2-oxobutanoic acid (R05071, EC 1.1.1.86). Catalysed by ketol-acid reductoisomerase: ilvC (DYGSA30_10280).
(3) 3-Hydroxy-3-methyl-2-oxobutanoic acid <=> (R)-2,3-Dihydroxy-3-methylbutanoate. (R)-2,3-Dihydroxy-3-methylbutanoate + NADP+ <=> 3-Hydroxy-3-methyl-2-oxobutanoic acid + NADPH + H+ (R04440, EC 1.1.1.86). Catalysed by ketol-acid reductoisomerase: ilvC.
Alternative to steps 2-3: (S)-2-Acetolactate => (R)-2,3-Dihydroxy-3-methylbutanoate. (R)-2,3-Dihydroxy-3-methylbutanoate + NADP+ <=> (S)-2-Acetolactate + NADPH + H+ (R04439, EC 1.1.1.86). Catalysed by ketol-acid reductoisomerase: ilvC.
(4) (R)-2,3-Dihydroxy-3-methylbutanoate <=> 3-Methyl-2-oxobutanoic acid. (R)-2,3-Dihydroxy-3-methylbutanoate <=> 3-Methyl-2-oxobutanoic acid + H2O (R04441, EC 4.2.1.9). Catalysed by dihydroxy-acid dehydratase: ilvD (DYGSA30_10290).
(5) 3-Methyl-2-oxobutanoic acid <=> L-Valine. L-Valine + 2-Oxoglutarate <=> 3-Methyl-2-oxobutanoic acid + L-Glutamate (R01214, EC 2.6.1.42). Catalysed by branched-chain amino acid aminotransferase: ilvE_1 (DYGSA30_00470), ilvE_2 (DYGSA30_10330).
(6) New starting compound: 2-Oxobutanoate <=> (S)-2-Aceto-2-hydroxybutanoate. Pyruvate + 2-Oxobutanoate <=> (S)-2-Aceto-2-hydroxybutanoate + CO2 (R08648, EC 2.2.1.6). Catalysed by acetolactate synthase I/II/III large subunit: DYGSA30_10270, DYGSA30_37400; acetolactate synthase I/III small subunit: DYGSA30_10260.
(7) (S)-2-Aceto-2-hydroxybutanoate <=> (R)-3-Hydroxy-3-methyl-2-oxopentanoate (R05069, EC 1.1.1.86). Catalysed by ketol-acid reductoisomerase: ilvC.
(8) (R)-3-Hydroxy-3-methyl-2-oxopentanoate <=> (R)-2,3-Dihydroxy-3-methylpentanoate. (R)-2,3-Dihydroxy-3-methylpentanoate + NADP+ <=> (R)-3-Hydroxy-3-methyl-2-oxopentanoate + NADPH + H+ (R05068, EC 1.1.1.86). Catalysed by ketol-acid reductoisomerase: ilvC.
(9) (R)-2,3-Dihydroxy-3-methylpentanoate <=> (S)-3-Methyl-2-oxopentanoic acid. (R)-2,3-Dihydroxy-3-methylpentanoate <=> (S)-3-Methyl-2-oxopentanoic acid + H2O (R05070, EC 4.2.1.9). Catalysed by dihydroxy-acid dehydratase: ilvD.
(10) (S)-3-Methyl-2-oxopentanoic acid <=> L-Isoleucine. L-Isoleucine + 2-Oxoglutarate <=> (S)-3-Methyl-2-oxopentanoic acid + L-Glutamate (R02199, EC 2.6.1.42). Catalysed by branched-chain amino acid aminotransferase: ilvE_1, ilvE_2.

Histidine biosynthesis, PRPP => histidine (module M00026, complete in this genome)
(1) 5-Phospho-alpha-D-ribose 1-diphosphate <=> 1-(5-Phospho-D-ribosyl)-ATP. 1-(5-Phospho-D-ribosyl)-ATP + Diphosphate <=> ATP + 5-Phospho-alpha-D-ribose 1-diphosphate (R01071, EC 2.4.2.17). Catalysed by ATP phosphoribosyltransferase: hisG (DYGSA30_38390).
(2) 1-(5-Phospho-D-ribosyl)-ATP <=> Phosphoribosyl-AMP. 1-(5-Phospho-D-ribosyl)-ATP + H2O <=> Phosphoribosyl-AMP + Diphosphate (R04035, EC 3.6.1.31). Catalysed by phosphoribosyl-AMP cyclohydrolase / phosphoribosyl-ATP pyrophosphohydrolase: hisI (DYGSA30_38320).
(3) Phosphoribosyl-AMP <=> 5-(5-Phospho-D-ribosylaminoformimino)-1-(5-phosphoribosyl)-imidazole-4-carboxamide. Phosphoribosyl-AMP + H2O <=> 5-(5-Phospho-D-ribosylaminoformimino)-1-(5-phosphoribosyl)-imidazole-4-carboxamide (R04037, EC 3.5.4.19). Catalysed by phosphoribosyl-AMP cyclohydrolase / phosphoribosyl-ATP pyrophosphohydrolase: hisI.
(4) 5-(5-Phospho-D-ribosylaminoformimino)-1-(5-phosphoribosyl)-imidazole-4-carboxamide <=> N-(5'-Phospho-D-1'-ribulosylformimino)-5-amino-1-(5''-phospho-D-ribosyl)-4-imidazolecarboxamide (R04640, EC 5.3.1.16). Catalysed by phosphoribosylformimino-5-aminoimidazole carboxamide ribotide isomerase: hisA (DYGSA30_38340).
(5) N-(5'-Phospho-D-1'-ribulosylformimino)-5-amino-1-(5''-phospho-D-ribosyl)-4-imidazolecarboxamide <=> D-erythro-1-(Imidazol-4-yl)glycerol 3-phosphate. N-(5'-Phospho-D-1'-ribulosylformimino)-5-amino-1-(5''-phospho-D-ribosyl)-4-imidazolecarboxamide + L-Glutamine <=> D-erythro-1-(Imidazol-4-yl)glycerol 3-phosphate + 1-(5'-Phosphoribosyl)-5-amino-4-imidazolecarboxamide + L-Glutamate (R04558, EC 4.3.2.10). Catalysed by imidazole glycerol-phosphate synthase subunit HisF: hisF (DYGSA30_38330); imidazole glycerol-phosphate synthase subunit HisH: hisH (DYGSA30_38350).
(6) D-erythro-1-(Imidazol-4-yl)glycerol 3-phosphate <=> 3-(Imidazol-4-yl)-2-oxopropyl phosphate. D-erythro-1-(Imidazol-4-yl)glycerol 3-phosphate <=> 3-(Imidazol-4-yl)-2-oxopropyl phosphate + H2O (R03457, EC 4.2.1.19). Catalysed by imidazoleglycerol-phosphate dehydratase / histidinol-phosphatase: hisB (DYGSA30_38360).
(7) 3-(Imidazol-4-yl)-2-oxopropyl phosphate <=> L-Histidinol phosphate. L-Histidinol phosphate + 2-Oxoglutarate <=> 3-(Imidazol-4-yl)-2-oxopropyl phosphate + L-Glutamate (R03243, EC 2.6.1.9). Catalysed by histidinol-phosphate aminotransferase: hisC (DYGSA30_38370).
(8) L-Histidinol phosphate <=> L-Histidinol. L-Histidinol phosphate + H2O <=> L-Histidinol + Orthophosphate (R03013, EC 3.1.3.15). Catalysed by imidazoleglycerol-phosphate dehydratase / histidinol-phosphatase: hisB; histidinol-phosphatase: hisN (DYGSA30_18630).
(9) L-Histidinol <=> L-Histidinal. L-Histidinol + NAD+ <=> L-Histidinal + NADH + H+ (R03012, EC 1.1.1.23). Catalysed by histidinol dehydrogenase: hisD (DYGSA30_38380).
(10) L-Histidinal <=> L-Histidine. L-Histidinal + H2O + NAD+ <=> L-Histidine + NADH + H+ (R01163, EC 1.1.1.23). Catalysed by histidinol dehydrogenase: hisD.

Riboflavin biosynthesis, plants and bacteria, GTP => riboflavin/FMN/FAD (module M00125, complete in this genome)
(1) GTP <=> 2,5-Diamino-6-(5-phospho-D-ribosylamino)pyrimidin-4(3H)-one. GTP + 4 H2O <=> Formate + 2,5-Diamino-6-(5-phospho-D-ribosylamino)pyrimidin-4(3H)-one + 2 Orthophosphate (R00425, EC 3.5.4.25). Catalysed by 3,4-dihydroxy 2-butanone 4-phosphate synthase / GTP cyclohydrolase II: ribA (DYGSA30_17680).
(2) 2,5-Diamino-6-(5-phospho-D-ribosylamino)pyrimidin-4(3H)-one <=> 5-Amino-6-(5'-phosphoribosylamino)uracil. 2,5-Diamino-6-(5-phospho-D-ribosylamino)pyrimidin-4(3H)-one + H2O <=> 5-Amino-6-(5'-phosphoribosylamino)uracil + Ammonia (R03459, EC 3.5.4.26). Catalysed by diaminohydroxyphosphoribosylaminopyrimidine deaminase / 5-amino-6-(5-phosphoribosylamino)uracil reductase: ribD (DYGSA30_17640).
(3) 5-Amino-6-(5'-phosphoribosylamino)uracil <=> 5-Amino-6-(5'-phospho-D-ribitylamino)uracil. 5-Amino-6-(5'-phospho-D-ribitylamino)uracil + NADP+ <=> 5-Amino-6-(5'-phosphoribosylamino)uracil + NADPH + H+ (R03458, EC 1.1.1.193). Catalysed by diaminohydroxyphosphoribosylaminopyrimidine deaminase / 5-amino-6-(5-phosphoribosylamino)uracil reductase: ribD.
(4) 5-Amino-6-(5'-phospho-D-ribitylamino)uracil <=> 5-Amino-6-(1-D-ribitylamino)uracil. 5-Amino-6-(5'-phospho-D-ribitylamino)uracil + H2O <=> 5-Amino-6-(1-D-ribitylamino)uracil + Orthophosphate (R07280, EC 3.1.3.104). Catalysed by FMN hydrolase / 5-amino-6-(5-phospho-D-ribitylamino)uracil phosphatase: DYGSA30_14180.
(5) New starting compound: D-Ribulose 5-phosphate <=> L-3,4-Dihydroxybutan-2-one 4-phosphate. D-Ribulose 5-phosphate <=> L-3,4-Dihydroxybutan-2-one 4-phosphate + Formate (R07281, EC 4.1.99.12). Catalysed by 3,4-dihydroxy 2-butanone 4-phosphate synthase / GTP cyclohydrolase II: ribA.
(6) 5-Amino-6-(1-D-ribitylamino)uracil + L-3,4-Dihydroxybutan-2-one 4-phosphate <=> 6,7-Dimethyl-8-(D-ribityl)lumazine. 5-Amino-6-(1-D-ribitylamino)uracil + L-3,4-Dihydroxybutan-2-one 4-phosphate <=> 6,7-Dimethyl-8-(D-ribityl)lumazine + 2 H2O + Orthophosphate (R04457, EC 2.5.1.78). Catalysed by 6,7-dimethyl-8-ribityllumazine synthase: ribH (DYGSA30_17700).
(7) 6,7-Dimethyl-8-(D-ribityl)lumazine <=> Riboflavin. 2 6,7-Dimethyl-8-(D-ribityl)lumazine <=> Riboflavin + 5-Amino-6-(1-D-ribitylamino)uracil (R00066, EC 2.5.1.9). Catalysed by riboflavin synthase: ribE (DYGSA30_17670).
(8) Riboflavin <=> FMN. ATP + Riboflavin <=> ADP + FMN (R00549, EC 2.7.1.26). Catalysed by riboflavin kinase / FMN adenylyltransferase: ribF (DYGSA30_24570).
(9) FMN <=> FAD. ATP + FMN <=> Diphosphate + FAD (R00161, EC 2.7.7.2). Catalysed by riboflavin kinase / FMN adenylyltransferase: ribF.

Heme biosynthesis, plants and bacteria, glutamate => heme (module M00121, complete in this genome)
(1) L-Glutamate <=> L-Glutamyl-tRNA(Glu). tRNA(Glu) + L-Glutamate + ATP <=> L-Glutamyl-tRNA(Glu) + Diphosphate + AMP (R05578, EC 6.1.1.17). Catalysed by glutamyl-tRNA synthetase: gltX (DYGSA30_23210).
(2) L-Glutamyl-tRNA(Glu) <=> (S)-4-Amino-5-oxopentanoate. L-Glutamyl-tRNA(Glu) + NADPH + H+ <=> (S)-4-Amino-5-oxopentanoate + tRNA(Glu) + NADP+ (R04109, EC 1.2.1.70). Catalysed by glutamyl-tRNA reductase: hemA (DYGSA30_42330).
(3) (S)-4-Amino-5-oxopentanoate <=> 5-Aminolevulinate. 5-Aminolevulinate <=> (S)-4-Amino-5-oxopentanoate (R02272, EC 5.4.3.8). Catalysed by glutamate-1-semialdehyde 2,1-aminomutase: hemL (DYGSA30_13890).
(4) 5-Aminolevulinate <=> Porphobilinogen. 2 5-Aminolevulinate <=> Porphobilinogen + 2 H2O (R00036, EC 4.2.1.24). Catalysed by porphobilinogen synthase: hemB (DYGSA30_12650).
(5) Porphobilinogen <=> Hydroxymethylbilane. 4 Porphobilinogen + H2O <=> Hydroxymethylbilane + 4 Ammonia (R00084, EC 2.5.1.61). Catalysed by hydroxymethylbilane synthase: hemC (DYGSA30_07220).
(6) Hydroxymethylbilane <=> Uroporphyrinogen III. Hydroxymethylbilane <=> Uroporphyrinogen III + H2O (R03165, EC 4.2.1.75). Catalysed by uroporphyrinogen-III synthase: hemD (DYGSA30_13030).
(7) Uroporphyrinogen III <=> Coproporphyrinogen III. Uroporphyrinogen III <=> Coproporphyrinogen III + 4 CO2 (R03197, EC 4.1.1.37). Catalysed by uroporphyrinogen decarboxylase: hemE (DYGSA30_18130).
(8) Coproporphyrinogen III <=> Protoporphyrinogen IX. Coproporphyrinogen III + Oxygen <=> Protoporphyrinogen IX + 2 CO2 + 2 H2O (R03220, EC 1.3.3.3). Catalysed by coproporphyrinogen III oxidase: hemF (DYGSA30_03330).
(9) Protoporphyrinogen IX => Protoporphyrin. Protoporphyrinogen IX + 3 Acceptor <=> Protoporphyrin + 3 Reduced acceptor (R12605, EC 1.3.99.-). Catalysed by protoporphyrinogen IX oxidase: DYGSA30_19430.
(10) Protoporphyrin <=> Heme. Protoporphyrin + Fe2+ <=> Heme + 2 H+ (R00310, EC 4.98.1.1). Catalysed by protoporphyrin/coproporphyrin ferrochelatase: hemH (DYGSA30_11830).

Siroheme biosynthesis, glutamyl-tRNA => siroheme (module M00846, complete in this genome)
(1) L-Glutamyl-tRNA(Glu) <=> (S)-4-Amino-5-oxopentanoate. Reaction R04109 (hemA), as in step 2 of module M00121.
(2) (S)-4-Amino-5-oxopentanoate <=> 5-Aminolevulinate. Reaction R02272 (hemL), as in step 3 of module M00121.
(3) 5-Aminolevulinate <=> Porphobilinogen. Reaction R00036 (hemB), as in step 4 of module M00121.
(4) Porphobilinogen <=> Hydroxymethylbilane. Reaction R00084 (hemC), as in step 5 of module M00121.
(5) Hydroxymethylbilane <=> Uroporphyrinogen III. Reaction R03165 (hemD), as in step 6 of module M00121.
(6) Uroporphyrinogen III <=> Precorrin 2. 2 S-Adenosyl-L-methionine + Uroporphyrinogen III <=> 2 S-Adenosyl-L-homocysteine + Precorrin 2 (R03194, EC 2.1.1.107). Catalysed by uroporphyrin-III C-methyltransferase / precorrin-2 dehydrogenase / sirohydrochlorin ferrochelatase: cysG (DYGSA30_28630); uroporphyrin-III C-methyltransferase: DYGSA30_13040.
(7) Precorrin 2 <=> Sirohydrochlorin. Precorrin 2 + NAD+ <=> Sirohydrochlorin + NADH + H+ (R03947, EC 1.3.1.76). Catalysed by uroporphyrin-III C-methyltransferase / precorrin-2 dehydrogenase / sirohydrochlorin ferrochelatase: cysG.
(8) Sirohydrochlorin <=> Siroheme. Siroheme + 2 H+ <=> Fe2+ + Sirohydrochlorin (R02864, EC 4.99.1.4). Catalysed by uroporphyrin-III C-methyltransferase / precorrin-2 dehydrogenase / sirohydrochlorin ferrochelatase: cysG.

Shikimate pathway, phosphoenolpyruvate + erythrose-4P => chorismate (module M00022, complete in this genome)
(1) Phosphoenolpyruvate + D-Erythrose 4-phosphate <=> 2-Dehydro-3-deoxy-D-arabino-heptonate 7-phosphate. Phosphoenolpyruvate + D-Erythrose 4-phosphate + H2O <=> 2-Dehydro-3-deoxy-D-arabino-heptonate 7-phosphate + Orthophosphate (R01826, EC 2.5.1.54). Catalysed by 3-deoxy-7-phosphoheptulonate synthase: aroG (DYGSA30_23520), dhs1_1 (DYGSA30_26160), dhs1_2 (DYGSA30_41750).
(2) 2-Dehydro-3-deoxy-D-arabino-heptonate 7-phosphate <=> 3-Dehydroquinate. 2-Dehydro-3-deoxy-D-arabino-heptonate 7-phosphate <=> 3-Dehydroquinate + Orthophosphate (R03083, EC 4.2.3.4). Catalysed by 3-dehydroquinate synthase: aroB (DYGSA30_18150).
(3) 3-Dehydroquinate <=> 3-Dehydroshikimate. 3-Dehydroquinate <=> 3-Dehydroshikimate + H2O (R03084, EC 4.2.1.10). Catalysed by 3-dehydroquinate dehydratase II: aroQ (DYGSA30_13350).
(4) 3-Dehydroshikimate <=> Shikimate. Shikimate + NADP+ <=> 3-Dehydroshikimate + NADPH + H+ (R02413, EC 1.1.1.25). Catalysed by shikimate dehydrogenase: aroE (DYGSA30_07530).
(5) Shikimate <=> Shikimate 3-phosphate. ATP + Shikimate <=> ADP + Shikimate 3-phosphate (R02412, EC 2.7.1.71). Catalysed by shikimate kinase: DYGSA30_18160.
(6) Shikimate 3-phosphate <=> 5-O-(1-Carboxyvinyl)-3-phosphoshikimate. Phosphoenolpyruvate + Shikimate 3-phosphate <=> Orthophosphate + 5-O-(1-Carboxyvinyl)-3-phosphoshikimate (R03460, EC 2.5.1.19). Catalysed by 3-phosphoshikimate 1-carboxyvinyltransferase: aroA (DYGSA30_27920).
(7) 5-O-(1-Carboxyvinyl)-3-phosphoshikimate <=> Chorismate. 5-O-(1-Carboxyvinyl)-3-phosphoshikimate <=> Chorismate + Orthophosphate (R01714, EC 4.2.3.5). Catalysed by chorismate synthase: aroC (DYGSA30_23030).

Tryptophan biosynthesis, chorismate => tryptophan (module M00023, complete in this genome)
(1) Chorismate <=> Anthranilate. Chorismate + Ammonia <=> Anthranilate + Pyruvate + H2O (R00985, EC 4.1.3.27). Catalysed by anthranilate synthase component I: trpE_1 (DYGSA30_14990); anthranilate synthase component II: DYGSA30_15110. Alternatively: Chorismate + L-Glutamine <=> Anthranilate + Pyruvate + L-Glutamate (R00986, EC 4.1.3.27). Catalysed by anthranilate synthase component I: trpE_1; anthranilate synthase component II: DYGSA30_15110.
(2) Anthranilate <=> N-(5-Phospho-D-ribosyl)anthranilate. N-(5-Phospho-D-ribosyl)anthranilate + Diphosphate <=> Anthranilate + 5-Phospho-alpha-D-ribose 1-diphosphate (R01073, EC 2.4.2.18). Catalysed by anthranilate phosphoribosyltransferase: trpD (DYGSA30_15120).
(3) N-(5-Phospho-D-ribosyl)anthranilate <=> 1-(2-Carboxyphenylamino)-1-deoxy-D-ribulose 5-phosphate (R03509, EC 5.3.1.24). Catalysed by phosphoribosylanthranilate isomerase: trpF (DYGSA30_23090).
(4) 1-(2-Carboxyphenylamino)-1-deoxy-D-ribulose 5-phosphate <=> Indoleglycerol phosphate. 1-(2-Carboxyphenylamino)-1-deoxy-D-ribulose 5-phosphate <=> Indoleglycerol phosphate + CO2 + H2O (R03508, EC 4.1.1.48). Catalysed by indole-3-glycerol phosphate synthase: trpC (DYGSA30_15130).
(5) Indoleglycerol phosphate <=> L-Tryptophan. L-Serine + Indoleglycerol phosphate <=> L-Tryptophan + D-Glyceraldehyde 3-phosphate + H2O (R02722, EC 4.2.1.20). Catalysed by tryptophan synthase alpha chain: trpA (DYGSA30_23130); tryptophan synthase beta chain: trpB (DYGSA30_23120).

Glyoxylate cycle (module M00012, complete in this genome)
(1) Acetyl-CoA + Oxaloacetate <=> Citrate. Citrate + CoA <=> Acetyl-CoA + H2O + Oxaloacetate (R00351, EC 2.3.3.1, 2.3.3.5). Catalysed by citrate synthase: gltA (DYGSA30_01250); 2-methylcitrate synthase: prpC (DYGSA30_22070).
(2) Citrate <=> cis-Aconitate. Citrate <=> cis-Aconitate + H2O (R01325, EC 4.2.1.3). Catalysed by aconitate hydratase 2 / 2-methylisocitrate dehydratase: acnB (DYGSA30_27800); aconitate hydratase A / 2-methylisocitrate dehydratase: rpfA (DYGSA30_27790).
(3) cis-Aconitate <=> Isocitrate. Isocitrate <=> cis-Aconitate + H2O (R01900, EC 4.2.1.3). Catalysed by aconitate hydratase 2 / 2-methylisocitrate dehydratase: acnB; aconitate hydratase A / 2-methylisocitrate dehydratase: rpfA.
(4) Isocitrate <=> Glyoxylate. Isocitrate <=> Succinate + Glyoxylate (R00479, EC 4.1.3.1). Catalysed by isocitrate/methylisocitrate lyase: aceA (DYGSA30_03250).
(5) Acetyl-CoA + Glyoxylate <=> (S)-Malate. (S)-Malate + CoA <=> Acetyl-CoA + H2O + Glyoxylate (R00472, EC 2.3.3.9). Catalysed by malate synthase: mls (DYGSA30_03240).
(6) (S)-Malate <=> Oxaloacetate. (S)-Malate + NAD+ <=> Oxaloacetate + NADH + H+ (R00342, EC 1.1.1.37). Catalysed by malate dehydrogenase: mdh (DYGSA30_21910).

Threonine biosynthesis, aspartate => homoserine => threonine (module M00018, complete in this genome)
(1) L-Aspartate <=> 4-Phospho-L-aspartate. ATP + L-Aspartate <=> ADP + 4-Phospho-L-aspartate (R00480, EC 2.7.2.4). Catalysed by bifunctional diaminopimelate decarboxylase / aspartate kinase: lysA_2 (DYGSA30_44930).
(2) 4-Phospho-L-aspartate <=> L-Aspartate 4-semialdehyde. L-Aspartate 4-semialdehyde + Orthophosphate + NADP+ <=> 4-Phospho-L-aspartate + NADPH + H+ (R02291, EC 1.2.1.11). Catalysed by aspartate-semialdehyde dehydrogenase: asd (DYGSA30_23050).
(3) L-Aspartate 4-semialdehyde <=> L-Homoserine. L-Homoserine + NAD+ <=> L-Aspartate 4-semialdehyde + NADH + H+ (R01773, EC 1.1.1.3). Catalysed by homoserine dehydrogenase: DYGSA30_17130. Alternatively: L-Homoserine + NADP+ <=> L-Aspartate 4-semialdehyde + NADPH + H+ (R01775, EC 1.1.1.3). Catalysed by homoserine dehydrogenase: DYGSA30_17130.
(4) L-Homoserine <=> O-Phospho-L-homoserine. ATP + L-Homoserine <=> ADP + O-Phospho-L-homoserine (R01771, EC 2.7.1.39). Catalysed by homoserine kinase: thrB (DYGSA30_10380).
(5) O-Phospho-L-homoserine <=> L-Threonine. O-Phospho-L-homoserine + H2O <=> L-Threonine + Orthophosphate (R01466, EC 4.2.3.1). Catalysed by threonine synthase: thrC_1 (DYGSA30_10370), thrC_2 (DYGSA30_14760).

Pantothenate biosynthesis, valine/L-aspartate => pantothenate (module M00119, complete in this genome)
(1) L-Valine <=> 3-Methyl-2-oxobutanoic acid. Reaction R01214 (ilvE_1, ilvE_2), as in step 5 of module M00019.
(2) 3-Methyl-2-oxobutanoic acid <=> 2-Dehydropantoate. 5,10-Methylenetetrahydrofolate + 3-Methyl-2-oxobutanoic acid + H2O <=> Tetrahydrofolate + 2-Dehydropantoate (R01226, EC 2.1.2.11). Catalysed by 3-methyl-2-oxobutanoate hydroxymethyltransferase: panB (DYGSA30_24290).
(3) 2-Dehydropantoate <=> (R)-Pantoate. (R)-Pantoate + NADP+ <=> 2-Dehydropantoate + NADPH + H+ (R02472, EC 1.1.1.169). Catalysed by 2-dehydropantoate 2-reductase: panE-3 (DYGSA30_01810), DYGSA30_16030.
(4) New starting compound: L-Aspartate <=> beta-Alanine. L-Aspartate <=> beta-Alanine + CO2 (R00489, EC 4.1.1.11). Catalysed by aspartate 1-decarboxylase: panD (DYGSA30_24310).
(5) (R)-Pantoate + beta-Alanine <=> Pantothenate. ATP + (R)-Pantoate + beta-Alanine <=> AMP + Diphosphate + Pantothenate (R02473, EC 6.3.2.1). Catalysed by pantoate--beta-alanine ligase: panC (DYGSA30_24300).

Leucine biosynthesis, 2-oxoisovalerate => 2-oxoisocaproate (module M00432, complete in this genome)
(1) 3-Methyl-2-oxobutanoic acid + Acetyl-CoA <=> alpha-Isopropylmalate. alpha-Isopropylmalate + CoA <=> Acetyl-CoA + 3-Methyl-2-oxobutanoic acid + H2O (R01213, EC 2.3.3.13). Catalysed by 2-isopropylmalate synthase: leuA (DYGSA30_10340).
(2) alpha-Isopropylmalate <=> (2R,3S)-3-Isopropylmalate. alpha-Isopropylmalate <=> 2-Isopropylmaleate + H2O (R03968, EC 4.2.1.33). Catalysed by 3-isopropylmalate/(R)-2-methylmalate dehydratase large subunit: leuC (DYGSA30_10320); 3-isopropylmalate/(R)-2-methylmalate dehydratase small subunit: leuD (DYGSA30_10310). Then: (2R,3S)-3-Isopropylmalate <=> 2-Isopropylmaleate + H2O (R04001, EC 4.2.1.33). Catalysed by 3-isopropylmalate/(R)-2-methylmalate dehydratase large subunit: leuC; 3-isopropylmalate/(R)-2-methylmalate dehydratase small subunit: leuD.
(3) (2R,3S)-3-Isopropylmalate => 4-Methyl-2-oxopentanoate. (2R,3S)-3-Isopropylmalate + NAD+ <=> (2S)-2-Isopropyl-3-oxosuccinate + NADH + H+ (R04426, EC 1.1.1.85). Catalysed by 3-isopropylmalate dehydrogenase: leuB (DYGSA30_10300). Then: 4-Methyl-2-oxopentanoate + CO2 <=> (2S)-2-Isopropyl-3-oxosuccinate (R01652). Non-enzymatic.

dTDP-L-Rha biosynthesis, Glc-1P => dTDP-L-Rha (module M00793, complete in this genome)
(1) D-Glucose 1-phosphate <=> dTDP-glucose. dTTP + D-Glucose 1-phosphate <=> Diphosphate + dTDP-glucose (R02328, EC 2.7.7.24). Catalysed by glucose-1-phosphate thymidylyltransferase: rmlA (DYGSA30_16480).
(2) dTDP-glucose <=> dTDP-4-oxo-6-deoxy-D-glucose. dTDP-glucose <=> dTDP-4-oxo-6-deoxy-D-glucose + H2O (R06513, EC 4.2.1.46). Catalysed by dTDP-glucose 4,6-dehydratase: rfbB (DYGSA30_16490).
(3) dTDP-4-oxo-6-deoxy-D-glucose <=> dTDP-4-dehydro-beta-L-rhamnose (R06514, EC 5.1.3.13). Catalysed by dTDP-4-dehydrorhamnose 3,5-epimerase: rmlC (DYGSA30_16470).
(4) dTDP-4-dehydro-beta-L-rhamnose <=> dTDP-L-rhamnose. dTDP-L-rhamnose + NADP+ <=> dTDP-4-dehydro-beta-L-rhamnose + NADPH + H+ (R02777, EC 1.1.1.133). Catalysed by dTDP-4-dehydrorhamnose reductase: rmlD (DYGSA30_16460).

Phenylalanine biosynthesis, chorismate => phenylpyruvate => phenylalanine (module M00024, complete in this genome)
(1) Chorismate <=> Prephenate (R01715, EC 5.4.99.5). Catalysed by chorismate mutase / prephenate dehydratase: pheA (DYGSA30_27910).
(2) Prephenate <=> Phenylpyruvate. Prephenate <=> Phenylpyruvate + H2O + CO2 (R01373, EC 4.2.1.51). Catalysed by chorismate mutase / prephenate dehydratase: pheA.
(3) Phenylpyruvate <=> L-Phenylalanine. L-Phenylalanine + 2-Oxoglutarate <=> Phenylpyruvate + L-Glutamate (R00694, EC 2.6.1.1, 2.6.1.57, 2.6.1.9). Catalysed by aspartate aminotransferase: DYGSA30_21900; histidinol-phosphate aminotransferase: hisC; aromatic-amino-acid transaminase: tyrB (DYGSA30_03050).

C5 isoprenoid biosynthesis, non-mevalonate pathway (module M00096, partly present)
(1) D-Glyceraldehyde 3-phosphate + Pyruvate <=> 1-Deoxy-D-xylulose 5-phosphate. Pyruvate + D-Glyceraldehyde 3-phosphate <=> 1-Deoxy-D-xylulose 5-phosphate + CO2 (R05636, EC 2.2.1.7). Catalysed by 1-deoxy-D-xylulose-5-phosphate synthase: dxs (DYGSA30_45170).
(2) 1-Deoxy-D-xylulose 5-phosphate <=> 2-C-Methyl-D-erythritol 4-phosphate. 2-C-Methyl-D-erythritol 4-phosphate + NADP+ <=> 1-Deoxy-D-xylulose 5-phosphate + NADPH + H+ (R05688, EC 1.1.1.267). Catalysed by 1-deoxy-D-xylulose-5-phosphate reductoisomerase: dxr (DYGSA30_41420).
(3) 2-C-Methyl-D-erythritol 4-phosphate <=> 4-(Cytidine 5'-diphospho)-2-C-methyl-D-erythritol. 2-C-Methyl-D-erythritol 4-phosphate + CTP <=> 4-(Cytidine 5'-diphospho)-2-C-methyl-D-erythritol + Diphosphate (R05633, EC 2.7.7.60). Catalysed by 2-C-methyl-D-erythritol 4-phosphate cytidylyltransferase: ispD (DYGSA30_38090).
(4) 4-(Cytidine 5'-diphospho)-2-C-methyl-D-erythritol <=> 2-Phospho-4-(cytidine 5'-diphospho)-2-C-methyl-D-erythritol. 4-(Cytidine 5'-diphospho)-2-C-methyl-D-erythritol + ATP <=> 2-Phospho-4-(cytidine 5'-diphospho)-2-C-methyl-D-erythritol + ADP (R05634, EC 2.7.1.148). Catalysed by 4-diphosphocytidyl-2-C-methyl-D-erythritol kinase: DYGSA30_42300.
(5) 2-Phospho-4-(cytidine 5'-diphospho)-2-C-methyl-D-erythritol <=> 2-C-Methyl-D-erythritol 2,4-cyclodiphosphate. 2-Phospho-4-(cytidine 5'-diphospho)-2-C-methyl-D-erythritol <=> 2-C-Methyl-D-erythritol 2,4-cyclodiphosphate + CMP (R05637, EC 4.6.1.12). Catalysed by 2-C-methyl-D-erythritol 2,4-cyclodiphosphate synthase: ispF (DYGSA30_38080).
(6) 2-C-Methyl-D-erythritol 2,4-cyclodiphosphate <=> 1-Hydroxy-2-methyl-2-butenyl 4-diphosphate. 2-C-Methyl-D-erythritol 2,4-cyclodiphosphate + 2 Reduced ferredoxin <=> 1-Hydroxy-2-methyl-2-butenyl 4-diphosphate + H2O + 2 Oxidized ferredoxin (R08689, EC 1.17.7.1). Catalysed by (E)-4-hydroxy-3-methylbut-2-enyl-diphosphate synthase: ispG (DYGSA30_37360). Alternatively: 1-Hydroxy-2-methyl-2-butenyl 4-diphosphate + H2O + Oxidized flavodoxin <=> 2-C-Methyl-D-erythritol 2,4-cyclodiphosphate + Reduced flavodoxin (R10859, EC 1.17.7.3). Catalysed by (E)-4-hydroxy-3-methylbut-2-enyl-diphosphate synthase: ispG.
(7) 1-Hydroxy-2-methyl-2-butenyl 4-diphosphate <=> Isopentenyl diphosphate. 1-Hydroxy-2-methyl-2-butenyl 4-diphosphate + 2 Reduced ferredoxin + 2 H+ <=> Isopentenyl diphosphate + 2 Oxidized ferredoxin + H2O (R05884, EC 1.17.7.4). Catalysed by 4-hydroxy-3-methylbut-2-en-1-yl diphosphate reductase: ispH (DYGSA30_24600).
(8) Isopentenyl diphosphate <=> Dimethylallyl diphosphate. Reaction R01123. No gene is listed for this step.

Lysine biosynthesis, DAP aminotransferase pathway, aspartate => lysine (module M00527, partly present)
(1) L-Aspartate <=> 4-Phospho-L-aspartate. Reaction R00480 (lysA_2), as in step 1 of module M00018.
(2) 4-Phospho-L-aspartate <=> L-Aspartate 4-semialdehyde. Reaction R02291 (asd), as in step 2 of module M00018.
(3) L-Aspartate 4-semialdehyde <=> (2S,4S)-4-Hydroxy-2,3,4,5-tetrahydrodipicolinate. L-Aspartate 4-semialdehyde + Pyruvate <=> (2S,4S)-4-Hydroxy-2,3,4,5-tetrahydrodipicolinate + H2O (R10147, EC 4.3.3.7). Catalysed by 4-hydroxy-tetrahydrodipicolinate synthase: dapA (DYGSA30_24240), DYGSA30_25930, DYGSA30_31710.
(4) (2S,4S)-4-Hydroxy-2,3,4,5-tetrahydrodipicolinate <=> 2,3,4,5-Tetrahydrodipicolinate. 2,3,4,5-Tetrahydrodipicolinate + NAD+ + H2O <=> (2S,4S)-4-Hydroxy-2,3,4,5-tetrahydrodipicolinate + NADH + H+ (R04198, EC 1.17.1.8). Catalysed by 4-hydroxy-tetrahydrodipicolinate reductase: dapB (DYGSA30_34630). Alternatively: 2,3,4,5-Tetrahydrodipicolinate + NADP+ + H2O <=> (2S,4S)-4-Hydroxy-2,3,4,5-tetrahydrodipicolinate + NADPH + H+ (R04199, EC 1.17.1.8). Catalysed by 4-hydroxy-tetrahydrodipicolinate reductase: dapB.
(5) 2,3,4,5-Tetrahydrodipicolinate <=> LL-2,6-Diaminoheptanedioate. Reaction R07613. No gene is listed for this step.
(6) LL-2,6-Diaminoheptanedioate <=> meso-2,6-Diaminoheptanedioate (R02735, EC 5.1.1.7). Catalysed by diaminopimelate epimerase: dapF (DYGSA30_07580).
(7) meso-2,6-Diaminoheptanedioate <=> L-Lysine. meso-2,6-Diaminoheptanedioate <=> L-Lysine + CO2 (R00451, EC 4.1.1.20). Catalysed by diaminopimelate decarboxylase: lysA_1 (DYGSA30_25780); bifunctional diaminopimelate decarboxylase / aspartate kinase: lysA_2.

Ubiquinone biosynthesis, prokaryotes, chorismate (+ polyprenyl-PP) => ubiquinol (module M00117, partly present)
(1) Chorismate <=> 4-Hydroxybenzoate. Reaction R01302. No gene is listed for this step.
(2) 4-Hydroxybenzoate + all-trans-Polyprenyl diphosphate <=> 4-Hydroxy-3-polyprenylbenzoate. all-trans-Polyprenyl diphosphate + 4-Hydroxybenzoate <=> 4-Hydroxy-3-polyprenylbenzoate + Diphosphate (R05000, EC 2.5.1.39). Catalysed by 4-hydroxybenzoate polyprenyltransferase: ubiA (DYGSA30_10220).
(3) 4-Hydroxy-3-polyprenylbenzoate <=> 2-Polyprenylphenol. Reaction R04985. No gene is listed for this step.
(4) 2-Polyprenylphenol <=> 2-Polyprenyl-6-hydroxyphenol. 2-Polyprenylphenol + NADPH + H+ + Oxygen <=> 2-Polyprenyl-6-hydroxyphenol + NADP+ + H2O (R08768, EC 1.14.13.240). Catalysed by 2-polyprenylphenol 6-hydroxylase: visC (DYGSA30_46590).
(5) 2-Polyprenyl-6-hydroxyphenol <=> 2-Polyprenyl-6-methoxyphenol. 2-Polyprenyl-6-hydroxyphenol + S-Adenosyl-L-methionine <=> 2-Polyprenyl-6-methoxyphenol + S-Adenosyl-L-homocysteine (R08769, EC 2.1.1.222). Catalysed by 2-polyprenyl-6-hydroxyphenyl methylase / 3-demethylubiquinone-9 3-methyltransferase: ubiG_1 (DYGSA30_21210), ubiG_2 (DYGSA30_29410).
(6) 2-Polyprenyl-6-methoxyphenol <=> 2-Methoxy-6-all-trans-polyprenyl-1,4-benzoquinol. 2-Polyprenyl-6-methoxyphenol + Oxygen <=> 2-Methoxy-6-all-trans-polyprenyl-1,4-benzoquinol + H2O (R12658, EC 1.14.13.-). Catalysed by 2-octaprenyl-6-methoxyphenol hydroxylase: ubiH (DYGSA30_46600).
